Pathway: Two-component system - Klebsiella pneumoniae subsp. pneumoniae NTUH-K2044 (serotype K1)
KEGG pathway kpu02020
Organism: Klebsiella pneumoniae subsp. pneumoniae NTUH-K2044 (serotype K1) (Prokaryotes > Bacteria > Enterobacteria > Klebsiella)
The steps and any description are KEGG's general ones. This genome's genes are matched to them by orthology.
Class: Environmental Information Processing > Signal transduction

Interactions and regulation (reference wiring, genes placed by orthology)
* Key: -> activation, -| inhibition, => induced expression, =| repressed expression, --- binding, -+- dissociation, ..> indirect effect, -/- lost interaction, ... state change.
* Orthophosphate is linked to phoR (relation type not given)
* phoR -> phoB (phosphorylation)
* phoB => phoA
* Nitrate/Nitrite is linked to narX (relation type not given)
* narX -> narL (phosphorylation)
* narL =| frdA; frdB; frdC; frdD
* narL => narG/narZ; narH/narY; narJ/narW; narI/narV; fdnG; fdnH; fdnI
* Magnesium cation is linked to phoQ (relation type not given)
* phoQ -> phoP/KP1_3736 [phoP] (phosphorylation)
* phoP/KP1_3736 [phoP] => pagO; phoC
* Polymyxin B is linked to phoQ (relation type not given)
* Potassium cation is linked to envZ (relation type not given)
* envZ -> ompR (phosphorylation)
* ompR => ompC; ompF
* D-Glucose 6-phosphate is linked to uhpC/KP1_1579 [uhpC] (relation type not given)
* uhpC/KP1_1579 [uhpC] -> uhpB
* uhpB -> uhpA/KP1_4552 [uhpA] (phosphorylation)
* uhpA/KP1_4552 [uhpA] => uhpT
* rstB -> rstA (phosphorylation)
* cpxA -> cpxR (phosphorylation)
* cpxR => degP; KP1_4822 [mzrA]
* KP1_4822 [mzrA] -> envZ
* creC -> creB (phosphorylation)
* D-Glucose is linked to the complex of rcsC + rcsF (relation type not given)
* the complex of rcsC + rcsF -> yojN (phosphorylation)
* yojN -> the complex of rcsA + rcsB (phosphorylation)
* sdiA -> uvrY
* csrA => barA
* barA -> uvrY (phosphorylation)
* Fe3+ is linked to KP1_1759 [basS] (relation type not given)
* KP1_1759 [basS] -> KP1_1760 [basR] (phosphorylation)
* KP1_1760 [basR] => yfbE
* Copper is linked to pcoS/silS/KP1_0691 [cusS] (relation type not given)
* pcoS/silS/KP1_0691 [cusS] -> silR/pcoR/KP1_0690 [cusR] (phosphorylation)
* silR/pcoR/KP1_0690 [cusR] => silC/KP1_0689 [cusC]; KP1_0688 [cusF]/KP1_p151 [cusF]; silB/KP1_0687 [cusB]; silA/KP1_0686 [cusA]
* baeS -> baeR (phosphorylation)
* baeR => yegB; acrD
* baeR =| yegM; yegN; yegO
* evgS -> evgA (phosphorylation)
* L-Noradrenaline/L-Adrenaline -> KP1_4721 [qseC]
* KP1_4721 [qseC] -> ygiX (phosphorylation)
* Potassium cation -> kdpD
* kdpD -> kdpE (phosphorylation)
* kdpE => kdpA; kdpB; kdpC
* Ubiquinone/Menaquinone/2-Demethylmenaquinone -| arcB
* arcB -> arcA (phosphorylation)
* glnD -> KP1_4132 [glnB]
* KP1_4132 [glnB] -> glnL
* glnL -> glnG (phosphorylation)
* glnG => glnA
* Zinc cation/Lead is linked to zraS (relation type not given)
* zraS -> zraR (phosphorylation)
* zraR => zraP
* Nitrogen is linked to glnL (relation type not given)
* pgtC -> pgtB
* pgtB -> pgtA (phosphorylation)
* pgtA => pgtP
* L-Noradrenaline/L-Adrenaline is linked to KP1_4721 [qseC] (relation type not given)
* KP1_4721 [qseC] -> yfhK (indirect effect)
* yfhK -> the complex of yfhA + rpoN (phosphorylation)
* Citrate is linked to citY (relation type not given)
* citY -> citZ (phosphorylation)
* citZ => citX
* Fumarate is linked to dcuS (relation type not given)
* dcuS -> dcuR (phosphorylation)
* dcuR => dcuB

Genes
* phoR (KP1_1201): positive and negative sensor protein for pho regulon [K07636; EC 2.7.13.3]
* phoB (KP1_1200): positive response regulator for pho regulon [K07657]
* phoA (KP1_1186): alkaline phosphatase [K01077; EC 3.1.3.1]
* pstS (KP1_5506): high-affinity phosphate transport system periplasmic binding component [K02040]
* phoQ (KP1_2136): sensor kinase in two-component regulatory system with PhoP [K07637; EC 2.7.13.3]
* phoP (KP1_2137): response regulator in two-component regulatory system with PhoQ [K07660]
* KP1_3736: putative response regulator receiver [K07660]
* pagO (KP1_3615): putative PhoPQ-activated integral membrane protein [K07790]
* pagO (KP1_p284): putative PhoPQ-activated integral membrane protein [K07790]
* pagO (KP1_p023): putative PhoPQ-activated integral membrane protein [K07790]
* phoC (KP1_2232): acid phosphatase [K09474; EC 3.1.3.2]
* envZ (KP1_5105): osmolarity sensor protein [K07638; EC 2.7.13.3]
* ompR (KP1_5106): osmolarity response regulator [K07659]
* ompC (KP1_3869): outer membrane porin protein C [K09475]
* ompF (KP1_1929): outer membrane protein 1A/OmpK35 porin [K09476]
* cpxA (KP1_0078): sensor protein of stress-related two-component regulatory system [K07640; EC 2.7.13.3]
* cpxR (KP1_0079): response regulator of stress-related two-component regulatory system [K07662]
* KP1_4822: hypothetical protein [K25864]
* rstB (KP1_2528): two-component regulatory system sensor histidine kinase [K07639; EC 2.7.13.3]
* rstA (KP1_2531): two-component regulatory system response regulator [K07661]
* degP (KP1_1014): periplasmic membrane-associated serine protease Do [K04771; EC 3.4.21.107]
* creC (KP1_0816): catabolite repression sensor kinase [K07641; EC 2.7.13.3]
* creB (KP1_0815): catabolic regulation response regulator [K07663]
* baeS (KP1_3746): two-compoent regulatory system sensor protein [K07642; EC 2.7.13.3]
* baeR (KP1_3747): two-compoent regulatory system response regulator [K07664]
* yegM (KP1_3742): multidrug efflux system membrane protein [K07799]
* yegN (KP1_3743): multidrug transport protein [K07788]
* yegO (KP1_3744): multidrug efflux system outer membrane protein [K07789]
* yegB (KP1_3745): multidrug efflux system protein [K18326]
* acrD (KP1_4054): aminoglycoside efflux pump [K18324]
* KP1_1759: sensor protein for basR [K07643; EC 2.7.13.3]
* KP1_1760: OmpR family response regulator in two-component regulatory system with BasS [K07771]
* yfbE (KP1_5185): putative aminotransferase [K07806; EC 2.6.1.87]
* KP1_0691: copper sensing two-component system sensor kinase [K07644; EC 2.7.13.3]
* pcoS (KP1_p135): copper resistance two-component system sensor kinase [K07644; EC 2.7.13.3]
* silS (KP1_p154): silver resistance two-component system sensor kinase [K07644; EC 2.7.13.3]
* KP1_0690: copper resistance two-component system response regulator [K07665]
* silR (KP1_p153): silver resistance two-component system response regulator [K07665]
* pcoR (KP1_p136): copper resistance two-component system response regulator [K07665]
* KP1_0689: outer membrane transport protein involved in copper/silver tolerance [K07796]
* silC (KP1_p152): outer membrane protein [K07796]
* KP1_0688: putative periplasmic copper-binding protein [K07810]
* KP1_p151: hypothetical protein [K07810]
* KP1_0687: outer membrane transport protein involved in copper/silver tolerance [K07798]
* silB (KP1_p148): membrane fusion protein [K07798]
* KP1_0686: hypothetical protein [K07787]
* silA (KP1_p147): putative cation efflux system protein [K07787]
* KP1_4721: integral membrane sensor signal transduction histidine kinase [K07645; EC 2.7.13.3]
* ygiX (KP1_4720): putative 2-component transcriptional regulator [K07666]
* kdpD (KP1_1667): sensor for high-affinity potassium transport system [K07646; EC 2.7.13.3]
* kdpE (KP1_1666): transcriptional effector for high-affinity potassium transport system [K07667]
* kdpA (KP1_1670): potassium-transporting ATPase subunit A [K01546]
* kdpB (KP1_1669): potassium-transporting ATPase subunit B [K01547; EC 7.2.2.6]
* kdpC (KP1_1668): potassium-transporting ATPase subunit C [K01548]
* arcB (KP1_4931): aerobic respiration sensor-response protein [K07648; EC 2.7.13.3]
* arcA (KP1_0818): negative response regulator of genes in aerobic pathways [K07773]
* dnaA (KP1_5483): chromosomal replication initiation protein [K02313]
* iroN (KP1_3609): enterochelin and dihydrobenzoic acid receptor [K19611]
* iroN (KP1_2278): TonB dependent outer membrane siderophore receptor protein [K19611]
* fepA (KP1_0306): ferrienterobactin receptor [K19611]
* fepA (KP1_1547): ferrienterobactin receptor [K19611]
* iroN (KP1_p025): siderophore receptor [K19611]
* citY (KP1_0867): two-component sensor kinase for citrate [K07700; EC 2.7.13.3]
* citZ (KP1_0866): two-component response regulator for citrate [K07702]
* citX (KP1_0869): phosphoribosyl-dephospho-CoA transferase [K05964; EC 2.7.7.61]
* dcuS (KP1_2568): two-component system sensor kinase for C4-dicarboxylate regulation of anaerobic fumurate respiratory system [K07701; EC 2.7.13.3]
* dcuR (KP1_2567): two-component system response regulator for C4-dicarboxylate regulation of anaerobic fumurate respiratory system [K07703]
* dcuB (KP1_0224): anaerobic C4-dicarboxylate transporter [K07792]
* sfcA (KP1_2910): NAD-linked malate dehydrogenase [K00027; EC 1.1.1.38]
* narX (KP1_3328): two-component nitrate/nitrite sensory histidine protein kinase [K07673; EC 2.7.13.3]
* narL (KP1_3329): two-component nitrate/nitrite response regulatory protein [K07684]
* narG (KP1_3325): nitrate reductase 1 alpha subunit [K00370; EC 1.7.5.1, 1.7.99.-]
* narZ (KP1_2946): cryptic nitrate reductase 2 alpha subunit [K00370; EC 1.7.5.1, 1.7.99.-]
* narH (KP1_3324): nitrate reductase 1 beta subunit [K00371; EC 1.7.5.1, 1.7.99.-]
* narY (KP1_2947): cryptic nitrate reductase 2 beta subunit [K00371; EC 1.7.5.1, 1.7.99.-]
* narI (KP1_3322): nitrate reductase 1 gamma subunit [K00374; EC 1.7.5.1, 1.7.99.-]
* narV (KP1_2949): cryptic nitrate reductase 2 gamma subunit [K00374; EC 1.7.5.1, 1.7.99.-]
* narJ (KP1_3323): nitrate reductase 1 delta subunit [K00373]
* narW (KP1_2948): cryptic nitrate reductase 2 delta subunit [K00373]
* fdnG (KP1_2931): formate dehydrogenase-N alpha subunit [K08348; EC 1.17.5.3]
* fdnH (KP1_2930): formate dehydrogenase-N beta subunit [K08349]
* fdnI (KP1_2929): formate dehydrogenase-N gamma subunit [K08350]
* frdA (KP1_0425): fumarate reductase [K00244; EC 1.3.5.1]
* frdB (KP1_0424): succinate dehydrogenase [K00245; EC 1.3.5.1]
* frdC (KP1_0423): fumarate reductase subunit C [K00246]
* frdD (KP1_0422): fumarate reductase subunit D [K00247]
* uhpC (KP1_5445): glucose-6-phosphate-sensing membrane protein [K07783]
* KP1_1579: hypothetical protein [K07783]
* uhpB (KP1_5446): two-component regulatory system sensor histidine kinase [K07675; EC 2.7.13.3]
* uhpA (KP1_5447): two-component regulatory system response regulator [K07686]
* KP1_4552: putative LuxR-family bacterial regulatory protein [K07686]
* uhpT (KP1_5444): hexose phosphate transport protein [K07784]
* rcsF (KP1_1055): regulator in colanic acid synthesis [K06080]
* rcsC (KP1_3873): hybrid sensory histidine kinase in two-component regulatory system with RcsB [K07677; EC 2.7.13.3]
* yojN (KP1_3871): putative 2-component sensor protein [K07676; EC 2.7.13.3]
* rcsA (KP1_3552): transcriptional activator for ctr capsule biosynthesis [K07781]
* rcsB (KP1_3872): DNA-binding response regulator in two-component regulatory system with RcsC [K07687]
* barA (KP1_4400): hybrid sensory histidine kinase in two-component regulatory system with UvrY [K07678; EC 2.7.13.3]
* uvrY (KP1_3542): response regulator [K07689]
* sdiA (KP1_3544): LuxR/UhpA-family transcriptional activator for cell division [K07782]
* csrA (KP1_4290): carbon storage regulator [K03563]
* evgS (KP1_4773): putative sensor protein EvgS1 [K07679; EC 2.7.13.3]
* evgA (KP1_4772): putative LuxR-family bacterial regulatory protein [K07690]
* fimC (KP1_4573): periplasmic chaperone [K07346]
* KP1_0411: putative fimbrial biogenesis periplasmic chaperone [K07346]
* mrkC (KP1_4558): fimbrial biogenesis outer membrane usher protein mrkC precursor [K07347]
* fimD (KP1_4574): outer membrane protein for export and assembly of type 1 fimbriae [K07347]
* KP1_0600: long polar fimbrial outer membrane usher protein [K07347]
* KP1_0410: putative fimbrial biogenesis outer membrane usher protein [K07347]
* fimD (KP1_4246): outer membrane protein for export and assembly of type 1 fimbriae [K07347]
* fimD (KP1_4249): putative export and assembly usher protein of type 1 fimbriae [K07347]
* KP1_0336: putative outer membrane usher protein [K07347]
* KP1_2717: putative fimbrial biogenesis outer membrane usher protein [K07347]
* glnD (KP1_1019): PII uridylyl-transferase [K00990; EC 2.7.7.59]
* KP1_4132: nitrogen regulatory protein P-II [K04751]
* glnL (KP1_0029): sensory histidine kinase in two-component regulatory system with GlnG [K07708; EC 2.7.13.3]
* glnG (KP1_0028): DNA-binding response regulator in two-component regulatory system with GlnL [K07712]
* glnA (KP1_0030): glutamine synthetase [K01915; EC 6.3.1.2]
* zraS (KP1_0245): sensor kinase of Zn/Pb responsive two-component regulatory system [K07709; EC 2.7.13.3]
* zraR (KP1_0246): DNA-binding response regulator in two-component regulatory system with ZraS [K07713]
* zraP (KP1_0243): Zn-binding periplasmic protein [K07803]
* yqeF (KP1_4545): acetyl-CoA acetyltransferase [K00626; EC 2.3.1.9]
* KP1_3131: beta-ketothiolase [K00626; EC 2.3.1.9]
* KP1_2745: putative acetyl-CoA acetyltransferase [K00626; EC 2.3.1.9]
* pgtC (KP1_2766): phosphoglycerate transport system regulatory protein [K08478]
* pgtB (KP1_2765): phosphoglycerate transport system sensor protein [K08475; EC 2.7.13.3]
* pgtA (KP1_2764): phosphoglycerate transport system activator protein [K08476]
* pgtP (KP1_2767): phosphoglycerate transporter protein [K11382]
* dctA (KP1_5219): C4-dicarboxylate transport protein [K11103]
* rpoN (KP1_4924): DNA-directed RNA polymerase subunit N [K03092]
* yfhK (KP1_4135): putative 2-component sensor protein [K07711; EC 2.7.13.3]
* yfhA (KP1_4133): putative 2-component transcriptional regulator [K07715]
* gltL (KP1_1635): glutamate/aspartate transport ATP-binding protein [K10004; EC 7.4.2.1]
* gltK (KP1_1636): glutamate/aspartate transport system permease component [K10002]
* gltJ (KP1_1637): glutamate/aspartate transport system permease [K10003]
* gltI (KP1_1638): glutamate/aspartate periplasmic binding protein [K10001]
* crp (KP1_5071): catabolite activator protein [K10914]
* yneH (KP1_2676): glutaminase [K01425; EC 3.5.1.2]
* KP1_2996: cytochrome bd ubiquinol oxidase subunit I [K00425; EC 7.1.1.7]
* cydA (KP1_1693): cytochrome d terminal oxidase polypeptide subunit I [K00425; EC 7.1.1.7]
* KP1_2997: cytochrome d ubiquinol oxidase subunit II [K00426; EC 7.1.1.7]
* cydB (KP1_1694): cytochrome d terminal oxidase polypeptide subunit II [K00426; EC 7.1.1.7]
* ybgT (KP1_1695): cyd operon protein [K00424; EC 7.1.1.7]
* tolC (KP1_4730): outer membrane channel precursor protein [K12340]
* wza (KP1_3720): putative capsule polysaccharide export protein precursor [K01991]
* wzb (KP1_3719): putative protein tyrosine phosphatase [K25307; EC 3.1.3.48]
* wzc (KP1_3718): inner membrane tyrosine autokinase [K16692; EC 2.7.10.3]
* wecB (KP1_0148): UDP-N-acetylglucosamine 2-epimerase [K01791; EC 5.1.3.14]
* wecC (KP1_0149): UDP-N-acetyl-D-mannosaminuronate dehydrogenase [K02472; EC 1.1.1.336]
* ybhC (KP1_1741): putative pectinesterase [K01051; EC 3.1.1.11]
* fecI (KP1_p036): probable RNA polymerase sigma factor [K23514]
